One subsystem of AGORA2 Enterococcus faecalis TX1337RF, a genome-scale metabolic model of Enterococcus faecalis TX1337RF, version 2.01: 3 reactions and 3 genes.

1. Superoxide Dismutase, EC 1.15.1.1
   2 H+ + 2 superoxide -> Hydrogen peroxide + O2  (cytosol)
   Genes: HMPREF1345_RS07390

2. hydrogen peroxide reductase (thioredoxin), EC 1.11.1.7
   Hydrogen peroxide + Reduced thioredoxin -> 2 H2O + Oxidized thioredoxin  (cytosol)
   Genes: HMPREF1345_RS04650

3. Hydrogen-Peroxide:Hydrogen-Peroxide Oxidoreductase Ec:1.11.1.6
   2 Hydrogen peroxide -> 2 H2O + O2  (cytosol)
   Genes: HMPREF1345_RS10200

Subsystem: ROS detoxification